BiGGr 562_28729, a genome-scale metabolic model of Escherichia coli (genome 562.28729): subsystems with one or two reactions
The model file names no subsystems; reactions are grouped by the subsystem or pathway that their identifiers have in BiGG, VMH, KEGG or MetaCyc, so a group may be only a fragment of its pathway.

Inorganic polyphosphates metabolism
1. inorganic diphosphatase (IDPh_1)
   H2O + diphosphate(3-) → hydron + 2 phosphate  (cytosol)
   Genes: BAIKNLFN_05113 or BAIKNLFN_04829 or BAIKNLFN_01247

Vitamins & Cofactor Biosynthesis
1. malate dehydrogenase (MDHi2), EC 1.1.1.299, 1.1.1.37
   (S)-malate(2-) + NAD(1-) ⇌ hydron + NADH(2-) + oxaloacetate(2-)  (cytosol)
   Genes: BAIKNLFN_00020

Nicotinate and nicotinamide metabolism
1. NAD diphosphatase (NPH), EC 3.6.1.22, 3.6.1.9
   H2O + NAD(1-) → adenosine 5'-monophosphate(2-) + 2 hydron + NMN(-)  (cytosol)
   Genes: BAIKNLFN_00876 or BAIKNLFN_04744

Cell Wall/Membrane/Envelope Metabolism
1. UDP-N-acetylglucosamine 1-carboxyvinyltransferase (UAGCVT_1)
   phosphonatoenolpyruvate + UDP-N-acetyl-alpha-D-glucosamine(2-) → phosphate + UDP-N-acetyl-3-O-(1-carboxylatovinyl)-alpha-D-glucosamine(3-)  (cytosol)
   Genes: BAIKNLFN_05605

Folate biosynthesis
1. 6-hydroxymethyl-dihydropterin pyrophosphokinase (HPPK_1)
   2-amino-6-(hydroxymethyl)-7,8-dihydropteridin-4-ol + ATP(4-) → (2-amino-4-hydroxy-7,8-dihydropteridin-6-yl)methyl diphosphate(3-) + adenosine 5'-monophosphate(2-) + hydron  (cytosol)
   Genes: BAIKNLFN_01601

Nucleotides and nucleic acids
1. uricase (URIC), EC 1.7.3.3
   2 H2O + dioxygen + 7H-purine-2,6,8-triol → 1-(5-hydroxy-2-oxo-2,3-dihydroimidazol-4-yl)urea + CO2 + hydrogen peroxide  (cytosol)

Carbohydrate Metabolism
1. Phosphofructokinase (T6PK)
   ATP(4-) + D-tagatopyranose 1-phosphate(2-) → ADP(3-) + hydron + D-tagatofuranose 1,6-bisphosphate(4-)  (cytosol)
   Genes: BAIKNLFN_00790

Pyrimidine metabolism
1. aspartate carbamoyltransferase (ASPCT_1), EC 2.1.3.2
   L-aspartate(1-) + carbamoyl phosphate(2-) → N-carbamoyl-L-aspartate(2-) + hydron + phosphate  (cytosol)
   Genes: (BAIKNLFN_01269 and BAIKNLFN_01270) or BAIKNLFN_01270

Amino Acid Metabolism
1. threonine synthase (THRS_2)
   H2O + O-phosphonato-L-homoserine(2-) → phosphate + L-threonine zwitterion  (cytosol)
   Genes: BAIKNLFN_01465
2. histidinol-phosphatase (HISTP_1)
   H2O + L-histidinol phosphate(1-) → L-histidinol(1+) + phosphate  (cytosol)
   Genes: BAIKNLFN_04268

Glycine, serine and threonine metabolism
1. betaine-aldehyde dehydrogenase (BETALDHx), EC 1.2.1.8
   betaine aldehyde + H2O + NAD(1-) → glycine betaine + 2 hydron + NADH(2-)  (cytosol)
   Genes: BAIKNLFN_01803

Alternate Carbon and Nitrogen source, Amines and Polyamines Metabolism
1. betaine-aldehyde dehydrogenase (BETALDHy), EC 1.2.1.8
   betaine aldehyde + H2O + NADP(3-) → glycine betaine + 2 hydron + NADPH(4-)  (cytosol)
   Genes: BAIKNLFN_01803

Galactose metabolism
1. a-galactosidase (melibiose) (DGGH), EC 3.2.1.20, 3.2.1.22
   H2O + melibiose → alpha-D-galactose + D-glucopyranose  (cytosol)
   Genes: BAIKNLFN_01082

Amino acids and related molecules
1. phosphoribosyl-AMP cyclohydrolase (PRAMPC_1), EC 3.5.4.19
   H2O + 1-(5-phosphonato-beta-D-ribosyl)-5'-AMP(4-) → 1-(5-phospho-beta-D-ribosyl)-5-[(5-phospho-beta-D-ribosylamino)methylideneamino]imidazole-4-carboxamide(4-)  (cytosol)
   Genes: BAIKNLFN_04272

ROS Detoxification
1. catalase (CAT), EC 1.11.1.21, 1.11.1.6
   2 hydrogen peroxide → 2 H2O + dioxygen  (cytosol)
   Genes: BAIKNLFN_03779 or BAIKNLFN_00820

Other Amino Acid Metabolism
1. choline dehydrogenase (CHOLD), EC 1.1.1, 1.1.1.1
   choline + NAD(1-) → betaine aldehyde + hydron + NADH(2-)  (cytosol)
   Genes: BAIKNLFN_01802

Carbohydrates and related molecules
1. gluconokinase (GNKr), EC 2.7.1.12
   ATP(4-) + D-gluconate → 6-phosphonatooxy-D-gluconate + ADP(3-) + hydron  (cytosol)
   Genes: BAIKNLFN_00219
2. tartronate semialdehyde reductase (HOXPRx), EC 1.1.1, 1.1.1.60
   2-hydroxy-3-oxopropanoate + hydron + NADH(2-) ⇌ D-glycerate + NAD(1-)  (cytosol)
   Genes: BAIKNLFN_01996 or BAIKNLFN_05538

Alternate Carbon
1. Trans-aconitate methyltransferase (ACONMT), EC 2.1.1.144
   trans-aconitate(3-) + (S)-S-adenosyl-L-methionine → (2E)-3-(methoxycarbonyl)pent-2-enedioate(2-) + S-adenosyl-L-homocysteine zwitterion  (cytosol)
   Genes: BAIKNLFN_03398
2. aconitate isomerase (spontaneous) (ACONIs), EC 5.3.3.7
   trans-aconitate(3-) ⇌ cis-aconitate(3-)  (cytosol)
   Genes: none (spontaneous)

Biomass and maintenance functions
1. ATP maintenance requirement (ATPM), EC 3.6.1.15, 3.6.1.3, 3.6.1.5
   ATP(4-) + H2O → ADP(3-) + hydron + phosphate  (cytosol)

Benzoate degradation
1. 3-oxoadipyl-CoA thiolase (3OXCOAT), EC 2.3.1.16, 2.3.1.174
   coenzyme A(4-) + 3-oxoadipyl-CoA(5-) → acetyl-CoA(4-) + succinyl-CoA(5-)  (cytosol)
   Genes: BAIKNLFN_03518

Glutathione metabolism
1. glutathione peridoxase (GTHPi), EC 1.11.1.9
   2 glutathionate(1-) + hydrogen peroxide → glutathione disulfide(2-) + 2 H2O  (cytosol)
   Genes: BAIKNLFN_03757

Vitamin B6 metabolism
1. Pyridoxine:NADP+4-oxidoreductase (PYDXOR), EC 1.1.1.65
   NADP(3-) + pyridoxine → hydron + NADPH(4-) + pyridoxal  (cytosol)
   Genes: BAIKNLFN_03514